blankName (saracardoso/Metabolic_Models): Transport reactions (part 20 of 21)
Organism: Homo sapiens
4034 reactions and 586 genes.

3794. Transport of 14, 15-DIHETE, Diffusion
   14,15-DiHETE [extracellular] => 14,15-DiHETE [cytosol]
   Evidence: PMID 17494091, 17164132, 8593700 Closed in the default model.

3795. Malonate Transport, Antiport with Chloride
   chloride [extracellular] + malonate [cytosol] => chloride [cytosol] + malonate [extracellular]
   Evidence: PMID 3627105 Closed in the default model.

3796. Secretion of P-Cresol Sulfate
   P-Cresol Sulfate [cytosol] => P-Cresol Sulfate [extracellular]
   Evidence: PMID 21343587 Closed in the default model.

3797. Uptake of P-Cresol Sulfate
   P-Cresol Sulfate [extracellular] => P-Cresol Sulfate [cytosol]
   Evidence: PMID 21343587 Closed in the default model.

3798. 3-Hydroxycinnamic Acid Uptake
   3-Hydroxycinnamic Acid [extracellular] => 3-Hydroxycinnamic Acid [cytosol]
   Evidence: PMID 12904817 Closed in the default model.

3799. 3-Hydroxycinanmic Acid Secretion
   3-Hydroxycinnamic Acid [cytosol] => 3-Hydroxycinnamic Acid [extracellular]
   Evidence: PMID 12904817 Closed in the default model.

3800. 3-Hydroxyphenylpropionic Acid Uptake
   3-Hydroxyphenylpropionic Acid (3-Hppa) [extracellular] => 3-Hydroxyphenylpropionic Acid (3-Hppa) [cytosol]
   Evidence: PMID 12904817, 12663291 Closed in the default model.

3801. 3-Hydroxyphenylpropionic Acid Secretion
   3-Hydroxyphenylpropionic Acid (3-Hppa) [cytosol] => 3-Hydroxyphenylpropionic Acid (3-Hppa) [extracellular]
   Evidence: PMID 12904817, 12663291 Closed in the default model.

3802. Transport of L-Normetanephrine
   normetanephrine [extracellular] => normetanephrine [cytosol]
   Evidence: PMID 24870542 Closed in the default model.

3803. L-Normetanephrine Seceretion via Secretory Vesicle (ATP Driven)
   2 ATP [cytosol] + 2 H2O [cytosol] + 3 normetanephrine [cytosol] => 2 ADP [cytosol] + 2 H+ [cytosol] + 2 Pi [cytosol] + 3 normetanephrine [extracellular]
   Evidence: PMID 21749716

3804. N-Acetylneuraminate Proton Symport, EC 3.1.4.12
   H+ [extracellular] + N-acetylneuraminate [extracellular] => H+ [cytosol] + N-acetylneuraminate [cytosol]
   Evidence: PMID 21749716

3805. N-Acetylneuraminate Export
   N-acetylneuraminate [cytosol] => N-acetylneuraminate [extracellular]
   Evidence: PMID 25901891 Closed in the default model.

3806. Transport of 1-Phosphatidyl-1D-Myo-Inositol
   PI pool [cytosol] => PI pool [extracellular]
   Evidence: PMID 8145081 Closed in the default model.

3807. Transport of 1-Phosphatidyl-1D-Myo-Inositol, Vescicular, EC 3.6.3.44, 3.6.3.1
   PI pool [extracellular] => PI pool [cytosol]
   Evidence: PMID 10856719

3808. Transport of 1-Palmitoylglycerophosphoinositol
   1-Palmitoylglycerophosphoinositol [cytosol] => 1-Palmitoylglycerophosphoinositol [extracellular]
   Evidence: PMID 8145081 Closed in the default model.

3809. Transport of 1-Palmitoylglycerophosphoinositol, Vescicular
   1-Palmitoylglycerophosphoinositol [extracellular] => 1-Palmitoylglycerophosphoinositol [cytosol]
   Evidence: PMID 10856719 Closed in the default model.

3810. Transport of 1-Arachidonoylglycerophosphoinositol
   1-Arachidonoylglycerophosphoinositol [cytosol] => 1-Arachidonoylglycerophosphoinositol [extracellular]
   Evidence: PMID 8145081 Closed in the default model.

3811. Transport of 1-Arachidonoylglycerophosphoinositol, Vescicular
   1-Arachidonoylglycerophosphoinositol [extracellular] => 1-Arachidonoylglycerophosphoinositol [cytosol]
   Evidence: PMID 10856719 Closed in the default model.

3812. Transport of 1-Stearoylglycerophosphoinositol
   1-Stearoylglycerophosphoinositol [cytosol] => 1-Stearoylglycerophosphoinositol [extracellular]
   Evidence: PMID 8145081 Closed in the default model.

3813. Transport of 1-Stearoylglycerophosphoinositol, Vescicular
   1-Stearoylglycerophosphoinositol [extracellular] => 1-Stearoylglycerophosphoinositol [cytosol]
   Evidence: PMID 10856719 Closed in the default model.

3814. Transport of 1-Docosahexenoylglycerophosphocholine (Delta 4, 7, 10, 13, 16, 19), Sn1-Lpc (22:6), EC 3.6.3.44, 3.6.3.1
   ATP [cytosol] + H2O [cytosol] + 1-Docosahexenoylglycerophosphocholine (Delta 4, 7, 10, 13, 16, 19), Sn1-Lpc (22:6) [cytosol] => ADP [cytosol] + H+ [cytosol] + Pi [cytosol] + 1-Docosahexenoylglycerophosphocholine (Delta 4, 7, 10, 13, 16, 19), Sn1-Lpc (22:6) [extracellular]
   Genes: ABCB4 or ATP8B1 or ATP8B2 or ABCA1 or ATP10A
   Evidence: PMID 9070263, 11355874, 25947375 Closed in the default model.

3815. Transport of 1-Docosahexenoylglycerophosphocholine (Delta 4, 7, 10, 13, 16, 19), Sn1-Lpc (22:6), Vescicular, EC 3.6.3.44, 3.6.3.1
   1-Docosahexenoylglycerophosphocholine (Delta 4, 7, 10, 13, 16, 19), Sn1-Lpc (22:6) [extracellular] => 1-Docosahexenoylglycerophosphocholine (Delta 4, 7, 10, 13, 16, 19), Sn1-Lpc (22:6) [cytosol]
   Evidence: PMID 10856719 Closed in the default model.

3816. Transport of 2-Linoleoylglycerophosphocholine, EC 3.6.3.44, 3.6.3.1
   ATP [cytosol] + H2O [cytosol] + 2-Linoleoylglycerophosphocholine [cytosol] => ADP [cytosol] + H+ [cytosol] + Pi [cytosol] + 2-Linoleoylglycerophosphocholine [extracellular]
   Genes: ABCB4 or ATP8B1 or ATP8B2 or ABCA1 or ATP10A
   Evidence: PMID 9070263, 11355874, 25947375 Closed in the default model.

3817. Transport of 2-Linoleoylglycerophosphocholine, Vescicular
   2-Linoleoylglycerophosphocholine [extracellular] => 2-Linoleoylglycerophosphocholine [cytosol]
   Evidence: PMID 10856719 Closed in the default model.

3818. Transport of 2-Oleoylglycerophosphocholine, EC 3.6.3.44, 3.6.3.1
   ATP [cytosol] + H2O [cytosol] + 2-Oleoylglycerophosphocholine [cytosol] => ADP [cytosol] + H+ [cytosol] + Pi [cytosol] + 2-Oleoylglycerophosphocholine [extracellular]
   Genes: ABCB4 or ATP8B1 or ATP8B2 or ABCA1 or ATP10A
   Evidence: PMID 9070263, 11355874, 25947375 Closed in the default model.

3819. Transport of 2-Oleoylglycerophosphocholine, Vescicular
   2-Oleoylglycerophosphocholine [extracellular] => 2-Oleoylglycerophosphocholine [cytosol]
   Evidence: PMID 10856719 Closed in the default model.

3820. Transport of 2-Stearoylglycerophosphocholine, EC 3.6.3.44, 3.6.3.1
   ATP [cytosol] + H2O [cytosol] + 2-Stearoylglycerophosphocholine [cytosol] => ADP [cytosol] + H+ [cytosol] + Pi [cytosol] + 2-Stearoylglycerophosphocholine [extracellular]
   Genes: ABCB4 or ATP8B1 or ATP8B2 or ABCA1 or ATP10A
   Evidence: PMID 9070263, 11355874, 25947375 Closed in the default model.

3821. Transport of 2-Stearoylglycerophosphocholine, Vescicular
   2-Stearoylglycerophosphocholine [extracellular] => 2-Stearoylglycerophosphocholine [cytosol]
   Evidence: PMID 10856719 Closed in the default model.

3822. Transport of 1-Arachidonoyl-Glycero-3-Phosphocholine, EC 3.6.3.44, 3.6.3.1
   ATP [cytosol] + H2O [cytosol] + 1-Arachidonoyl-Glycero-3-Phosphocholine [cytosol] => ADP [cytosol] + H+ [cytosol] + Pi [cytosol] + 1-Arachidonoyl-Glycero-3-Phosphocholine [extracellular]
   Genes: ABCB4 or ATP8B1 or ATP8B2 or ABCA1 or ATP10A
   Evidence: PMID 9070263, 11355874, 25947375 Closed in the default model.

3823. Transport of 1-Arachidonoyl-Glycero-3-Phosphocholine, Vescicular
   1-Arachidonoyl-Glycero-3-Phosphocholine [extracellular] => 1-Arachidonoyl-Glycero-3-Phosphocholine [cytosol]
   Evidence: PMID 10856719 Closed in the default model.

3824. Transport of 1-Docosahexaenoylglycerophosphocholine, EC 3.6.3.44, 3.6.3.1
   ATP [cytosol] + H2O [cytosol] + 1-Docosahexaenoylglycerophosphocholine [cytosol] => ADP [cytosol] + H+ [cytosol] + Pi [cytosol] + 1-Docosahexaenoylglycerophosphocholine [extracellular]
   Genes: ABCB4 or ATP8B1 or ATP8B2 or ABCA1 or ATP10A
   Evidence: PMID 9070263, 11355874, 25947375 Closed in the default model.

3825. Transport of 1-Docosahexaenoylglycerophosphocholine, Vescicular
   1-Docosahexaenoylglycerophosphocholine [extracellular] => 1-Docosahexaenoylglycerophosphocholine [cytosol]
   Evidence: PMID 10856719 Closed in the default model.

3826. Transport of 1-Eicosadienoylglycerophosphocholine (Delta 11, 14), EC 3.6.3.44, 3.6.3.1
   ATP [cytosol] + H2O [cytosol] + 1-Eicosadienoylglycerophosphocholine (Delta 11,14) [cytosol] => ADP [cytosol] + H+ [cytosol] + Pi [cytosol] + 1-Eicosadienoylglycerophosphocholine (Delta 11,14) [extracellular]
   Genes: ABCB4 or ATP8B1 or ATP8B2 or ABCA1 or ATP10A
   Evidence: PMID 9070263, 11355874, 25947375 Closed in the default model.

3827. Transport of 1-Eicosadienoylglycerophosphocholine (Delta 11, 14), Vescicular
   1-Eicosadienoylglycerophosphocholine (Delta 11,14) [extracellular] => 1-Eicosadienoylglycerophosphocholine (Delta 11,14) [cytosol]
   Evidence: PMID 10856719 Closed in the default model.

3828. Transport of 1-Eicosatrienoylglycerophosphocholine (Delta 11, 14, 17), EC 3.6.3.44, 3.6.3.1
   ATP [cytosol] + H2O [cytosol] + 1-Eicosatrienoylglycerophosphocholine (Delta 11, 14, 17) [cytosol] => ADP [cytosol] + H+ [cytosol] + Pi [cytosol] + 1-Eicosatrienoylglycerophosphocholine (Delta 11, 14, 17) [extracellular]
   Genes: ABCB4 or ATP8B1 or ATP8B2 or ABCA1 or ATP10A
   Evidence: PMID 9070263, 11355874, 25947375 Closed in the default model.

3829. Transport of 1-Eicosatrienoylglycerophosphocholine (Delta 11, 14, 17), Vescicular
   1-Eicosatrienoylglycerophosphocholine (Delta 11, 14, 17) [extracellular] => 1-Eicosatrienoylglycerophosphocholine (Delta 11, 14, 17) [cytosol]
   Evidence: PMID 10856719 Closed in the default model.

3830. Transport of 1-Heptadecanoylglycerophosphocholine, EC 3.6.3.44, 3.6.3.1
   ATP [cytosol] + H2O [cytosol] + 1-Heptadecanoylglycerophosphocholine [cytosol] => ADP [cytosol] + H+ [cytosol] + Pi [cytosol] + 1-Heptadecanoylglycerophosphocholine [extracellular]
   Genes: ABCB4 or ATP8B1 or ATP8B2 or ABCA1 or ATP10A
   Evidence: PMID 9070263, 11355874, 25947375 Closed in the default model.

3831. Transport of 1-Heptadecanoylglycerophosphocholine, Vescicular
   1-Heptadecanoylglycerophosphocholine [extracellular] => 1-Heptadecanoylglycerophosphocholine [cytosol]
   Evidence: PMID 10856719 Closed in the default model.

3832. Transport of 1-Linoleoylglycerophosphocholine (Delta 9, 12), EC 3.6.3.44, 3.6.3.1
   ATP [cytosol] + H2O [cytosol] + 1-Linoleoylglycerophosphocholine (Delta 9,12) [cytosol] => ADP [cytosol] + H+ [cytosol] + Pi [cytosol] + 1-Linoleoylglycerophosphocholine (Delta 9,12) [extracellular]
   Genes: ABCB4 or ATP8B1 or ATP8B2 or ABCA1 or ATP10A
   Evidence: PMID 9070263, 11355874, 25947375 Closed in the default model.

3833. Transport of 1-Linoleoylglycerophosphocholine (Delta 9, 12), Vescicular, EC 3.6.3.44, 3.6.3.1
   1-Linoleoylglycerophosphocholine (Delta 9,12) [extracellular] => 1-Linoleoylglycerophosphocholine (Delta 9,12) [cytosol]
   Evidence: PMID 10856719 Closed in the default model.

3834. Transport of 1-Myristoylglycerophosphocholine, EC 3.6.3.44, 3.6.3.1
   ATP [cytosol] + H2O [cytosol] + 1-Myristoylglycerophosphocholine [cytosol] => ADP [cytosol] + H+ [cytosol] + Pi [cytosol] + 1-Myristoylglycerophosphocholine [extracellular]
   Genes: ABCB4 or ATP8B1 or ATP8B2 or ABCA1 or ATP10A
   Evidence: PMID 9070263, 11355874, 25947375 Closed in the default model.

3835. Transport of 1-Myristoylglycerophosphocholine, Vescicular
   1-Myristoylglycerophosphocholine [extracellular] => 1-Myristoylglycerophosphocholine [cytosol]
   Evidence: PMID 10856719 Closed in the default model.

3836. Transport of 1-Pentadecanoylglycerophosphocholine, Sn1-Lpc (15:0), EC 3.6.3.44, 3.6.3.1
   ATP [cytosol] + H2O [cytosol] + 1-Pentadecanoylglycerophosphocholine, Sn1-Lpc (15:0) [cytosol] => ADP [cytosol] + H+ [cytosol] + Pi [cytosol] + 1-Pentadecanoylglycerophosphocholine, Sn1-Lpc (15:0) [extracellular]
   Genes: ABCB4 or ATP8B1 or ATP8B2 or ABCA1 or ATP10A
   Evidence: PMID 9070263, 11355874, 25947375 Closed in the default model.

3837. Transport of 1-Pentadecanoylglycerophosphocholine, Sn1-Lpc (15:0), Vescicular
   1-Pentadecanoylglycerophosphocholine, Sn1-Lpc (15:0) [extracellular] => 1-Pentadecanoylglycerophosphocholine, Sn1-Lpc (15:0) [cytosol]
   Evidence: PMID 10856719 Closed in the default model.

3838. Transport of 1-Octadeca-Trienoylglycerophosphocholine, Sn1-Lpc (18:3, Delta 9, 12, 15), EC 3.6.3.44, 3.6.3.1
   ATP [cytosol] + H2O [cytosol] + 1-Octadeca-Trienoylglycerophosphocholine, Sn1-Lpc (18:3, Delta 9, 12, 15) [cytosol] => ADP [cytosol] + H+ [cytosol] + Pi [cytosol] + 1-Octadeca-Trienoylglycerophosphocholine, Sn1-Lpc (18:3, Delta 9, 12, 15) [extracellular]
   Genes: ABCB4 or ATP8B1 or ATP8B2 or ABCA1 or ATP10A
   Evidence: PMID 9070263, 11355874, 25947375 Closed in the default model.

3839. Transport of 1-Octadeca-Trienoylglycerophosphocholine, Sn1-Lpc (18:3, Delta 9, 12, 15), Vescicular
   1-Octadeca-Trienoylglycerophosphocholine, Sn1-Lpc (18:3, Delta 9, 12, 15) [extracellular] => 1-Octadeca-Trienoylglycerophosphocholine, Sn1-Lpc (18:3, Delta 9, 12, 15) [cytosol]
   Evidence: PMID 10856719 Closed in the default model.

3840. Transport of 1-Octadeca-Trienoylglycerophosphocholine, Sn1-Lpc (18:3, Delta 6, 9, 12), EC 3.6.3.44, 3.6.3.1
   ATP [cytosol] + H2O [cytosol] + 1-Octadeca-Trienoylglycerophosphocholine, Sn1-Lpc (18:3, Delta 6, 9, 12) [cytosol] => ADP [cytosol] + H+ [cytosol] + Pi [cytosol] + 1-Octadeca-Trienoylglycerophosphocholine, Sn1-Lpc (18:3, Delta 6, 9, 12) [extracellular]
   Genes: ABCB4 or ATP8B1 or ATP8B2 or ABCA1 or ATP10A
   Evidence: PMID 9070263, 11355874, 25947375 Closed in the default model.

3841. Transport of 1-Octadeca-Trienoylglycerophosphocholine, Sn1-Lpc (18:3, Delta 6, 9, 12), Vescicular
   1-Octadeca-Trienoylglycerophosphocholine, Sn1-Lpc (18:3, Delta 6, 9, 12) [extracellular] => 1-Octadeca-Trienoylglycerophosphocholine, Sn1-Lpc (18:3, Delta 6, 9, 12) [cytosol]
   Evidence: PMID 10856719 Closed in the default model.

3842. Transport of 1-NoNADecanoylglycerophosphocholine, Sn1-Lpc (19:0), EC 3.6.3.44, 3.6.3.1
   ATP [cytosol] + H2O [cytosol] + 1-Nonadecanoylglycerophosphocholine, Sn1-Lpc (19:0) [cytosol] => ADP [cytosol] + H+ [cytosol] + Pi [cytosol] + 1-Nonadecanoylglycerophosphocholine, Sn1-Lpc (19:0) [extracellular]
   Genes: ABCB4 or ATP8B1 or ATP8B2 or ABCA1 or ATP10A
   Evidence: PMID 9070263, 11355874, 25947375 Closed in the default model.

3843. Transport of 1-NoNADecanoylglycerophosphocholine, Sn1-Lpc (19:0), Vescicular, EC 3.6.3.44, 3.6.3.1
   1-Nonadecanoylglycerophosphocholine, Sn1-Lpc (19:0) [extracellular] => 1-Nonadecanoylglycerophosphocholine, Sn1-Lpc (19:0) [cytosol]
   Evidence: PMID 10856719 Closed in the default model.

3844. Transport of 1-Eicosenoylglycerophosphocholine (Delta 11) , Sn1-Lpc (20:1), EC 3.6.3.44, 3.6.3.1
   ATP [cytosol] + H2O [cytosol] + 1-Eicosenoylglycerophosphocholine (Delta 11) ,Sn1-Lpc (20:1) [cytosol] => ADP [cytosol] + H+ [cytosol] + Pi [cytosol] + 1-Eicosenoylglycerophosphocholine (Delta 11) ,Sn1-Lpc (20:1) [extracellular]
   Genes: ABCB4 or ATP8B1 or ATP8B2 or ABCA1 or ATP10A
   Evidence: PMID 9070263, 11355874, 25947375 Closed in the default model.

3845. Transport of 1-Eicosenoylglycerophosphocholine (Delta 11) , Sn1-Lpc (20:1), Vescicular, EC 3.6.3.44, 3.6.3.1
   1-Eicosenoylglycerophosphocholine (Delta 11) ,Sn1-Lpc (20:1) [extracellular] => 1-Eicosenoylglycerophosphocholine (Delta 11) ,Sn1-Lpc (20:1) [cytosol]
   Evidence: PMID 10856719 Closed in the default model.

3846. Transport of 1-Dihomo-Linolenoylglycerophosphocholine (20:3, Delta 8, 11, 14), Lysopc A C20:3, EC 3.6.3.44, 3.6.3.1
   ATP [cytosol] + H2O [cytosol] + 1-Dihomo-Linolenoylglycerophosphocholine (20:3, Delta 8, 11, 14), Lysopc A C20:3 [cytosol] => ADP [cytosol] + H+ [cytosol] + Pi [cytosol] + 1-Dihomo-Linolenoylglycerophosphocholine (20:3, Delta 8, 11, 14), Lysopc A C20:3 [extracellular]
   Genes: ABCB4 or ATP8B1 or ATP8B2 or ABCA1 or ATP10A
   Evidence: PMID 9070263, 11355874, 25947375 Closed in the default model.

3847. Transport of 1-Dihomo-Linolenoylglycerophosphocholine (20:3, Delta 8, 11, 14), Lysopc A C20:3, Vescicular, EC 3.6.3.44, 3.6.3.1
   1-Dihomo-Linolenoylglycerophosphocholine (20:3, Delta 8, 11, 14), Lysopc A C20:3 [extracellular] => 1-Dihomo-Linolenoylglycerophosphocholine (20:3, Delta 8, 11, 14), Lysopc A C20:3 [cytosol]
   Evidence: PMID 10856719 Closed in the default model.

3848. Transport of 1-Eicosatetraenoylglycerophosphocholine (Delta 8, 11, 14, 17), Sn1-Lpc (20:4), EC 3.6.3.44, 3.6.3.1
   ATP [cytosol] + H2O [cytosol] + 1-Eicosatetraenoylglycerophosphocholine (Delta 8, 11, 14, 17), Sn1-Lpc (20:4) [cytosol] => ADP [cytosol] + H+ [cytosol] + Pi [cytosol] + 1-Eicosatetraenoylglycerophosphocholine (Delta 8, 11, 14, 17), Sn1-Lpc (20:4) [extracellular]
   Genes: ABCB4 or ATP8B1 or ATP8B2 or ABCA1 or ATP10A
   Evidence: PMID 9070263, 11355874, 25947375 Closed in the default model.

3849. Transport of 1-Eicosatetraenoylglycerophosphocholine (Delta 8, 11, 14, 17), Sn1-Lpc (20:4), Vescicular, EC 3.6.3.44, 3.6.3.1
   1-Eicosatetraenoylglycerophosphocholine (Delta 8, 11, 14, 17), Sn1-Lpc (20:4) [extracellular] => 1-Eicosatetraenoylglycerophosphocholine (Delta 8, 11, 14, 17), Sn1-Lpc (20:4) [cytosol]
   Evidence: PMID 10856719 Closed in the default model.

3850. Transport of 1-Eicosapentenoylglycerophosphocholine (Delta 5, 8, 11, 14, 17), Sn1-Lpc (20:5), EC 3.6.3.44, 3.6.3.1
   ATP [cytosol] + H2O [cytosol] + 1-Eicosapentenoylglycerophosphocholine (Delta 5, 8, 11, 14, 17), Sn1-Lpc (20:5) [cytosol] => ADP [cytosol] + H+ [cytosol] + Pi [cytosol] + 1-Eicosapentenoylglycerophosphocholine (Delta 5, 8, 11, 14, 17), Sn1-Lpc (20:5) [extracellular]
   Genes: ABCB4 or ATP8B1 or ATP8B2 or ABCA1 or ATP10A
   Evidence: PMID 9070263, 11355874, 25947375 Closed in the default model.

3851. Transport of 1-Eicosapentenoylglycerophosphocholine (Delta 5, 8, 11, 14, 17), Sn1-Lpc (20:5), Vescicular, EC 3.6.3.44, 3.6.3.1
   1-Eicosapentenoylglycerophosphocholine (Delta 5, 8, 11, 14, 17), Sn1-Lpc (20:5) [extracellular] => 1-Eicosapentenoylglycerophosphocholine (Delta 5, 8, 11, 14, 17), Sn1-Lpc (20:5) [cytosol]
   Evidence: PMID 10856719 Closed in the default model.

3852. Transport of 1-Docosatetraenoylglycerophosphocholine (Delta 7, 10, 13, 16), Sn1-Lpc (22:4), EC 3.6.3.44, 3.6.3.1
   ATP [cytosol] + H2O [cytosol] + 1-Docosatetraenoylglycerophosphocholine (Delta 7, 10, 13, 16), Sn1-Lpc (22:4) [cytosol] => ADP [cytosol] + H+ [cytosol] + Pi [cytosol] + 1-Docosatetraenoylglycerophosphocholine (Delta 7, 10, 13, 16), Sn1-Lpc (22:4) [extracellular]
   Genes: ABCB4 or ATP8B1 or ATP8B2 or ABCA1 or ATP10A
   Evidence: PMID 9070263, 11355874, 25947375 Closed in the default model.

3853. Transport of 1-Docosatetraenoylglycerophosphocholine (Delta 7, 10, 13, 16), Sn1-Lpc (22:4), Vescicular, EC 3.6.3.44, 3.6.3.1
   1-Docosatetraenoylglycerophosphocholine (Delta 7, 10, 13, 16), Sn1-Lpc (22:4) [extracellular] => 1-Docosatetraenoylglycerophosphocholine (Delta 7, 10, 13, 16), Sn1-Lpc (22:4) [cytosol]
   Evidence: PMID 10856719 Closed in the default model.

3854. Transport of 1-Docosapentenoylglycerophosphocholine (Delta 7, 10, 13, 16, 19), Sn1-Lpc (22:5)-W3, EC 3.6.3.44, 3.6.3.1
   ATP [cytosol] + H2O [cytosol] + 1-Docosapentenoylglycerophosphocholine (Delta 7, 10, 13, 16, 19), Sn1-Lpc (22:5)-W3 [cytosol] => ADP [cytosol] + H+ [cytosol] + Pi [cytosol] + 1-Docosapentenoylglycerophosphocholine (Delta 7, 10, 13, 16, 19), Sn1-Lpc (22:5)-W3 [extracellular]
   Genes: ABCB4 or ATP8B1 or ATP8B2 or ABCA1 or ATP10A
   Evidence: PMID 9070263, 11355874, 25947375 Closed in the default model.

3855. Transport of 1-Docosapentenoylglycerophosphocholine (Delta 7, 10, 13, 16, 19), Sn1-Lpc (22:5)-W3, Vescicular, EC 3.6.3.44, 3.6.3.1
   1-Docosapentenoylglycerophosphocholine (Delta 7, 10, 13, 16, 19), Sn1-Lpc (22:5)-W3 [extracellular] => 1-Docosapentenoylglycerophosphocholine (Delta 7, 10, 13, 16, 19), Sn1-Lpc (22:5)-W3 [cytosol]
   Evidence: PMID 10856719 Closed in the default model.

3856. Transport of 1-Docosapentenoylglycerophosphocholine (Delta 4, 7, 10, 13, 16), Sn1-Lpc (22:5)-W6, EC 3.6.3.44, 3.6.3.1
   ATP [cytosol] + H2O [cytosol] + 1-Docosapentenoylglycerophosphocholine (Delta 4, 7, 10, 13, 16), Sn1-Lpc (22:5)-W6 [cytosol] => ADP [cytosol] + H+ [cytosol] + Pi [cytosol] + 1-Docosapentenoylglycerophosphocholine (Delta 4, 7, 10, 13, 16), Sn1-Lpc (22:5)-W6 [extracellular]
   Genes: ABCB4 or ATP8B1 or ATP8B2 or ABCA1 or ATP10A
   Evidence: PMID 9070263, 11355874, 25947375 Closed in the default model.

3857. Transport of 1-Docosapentenoylglycerophosphocholine (Delta 4, 7, 10, 13, 16), Sn1-Lpc (22:5)-W6, Vescicular, EC 3.6.3.44, 3.6.3.1
   1-Docosapentenoylglycerophosphocholine (Delta 4, 7, 10, 13, 16), Sn1-Lpc (22:5)-W6 [extracellular] => 1-Docosapentenoylglycerophosphocholine (Delta 4, 7, 10, 13, 16), Sn1-Lpc (22:5)-W6 [cytosol]
   Evidence: PMID 10856719 Closed in the default model.

3858. Transport of 1-Lignocericylglycerophosphocholine (24:0), Lysopc A C24, EC 3.6.3.44, 3.6.3.1
   ATP [cytosol] + H2O [cytosol] + 1-Lignocericylglycerophosphocholine (24:0), Lysopc A C24 [cytosol] => ADP [cytosol] + H+ [cytosol] + Pi [cytosol] + 1-Lignocericylglycerophosphocholine (24:0), Lysopc A C24 [extracellular]
   Genes: ABCB4 or ATP8B1 or ATP8B2 or ABCA1 or ATP10A
   Evidence: PMID 9070263, 11355874, 25947375 Closed in the default model.

3859. Transport of 1-Lignocericylglycerophosphocholine (24:0), Lysopc A C24, Vescicular, EC 3.6.3.44, 3.6.3.1
   1-Lignocericylglycerophosphocholine (24:0), Lysopc A C24 [extracellular] => 1-Lignocericylglycerophosphocholine (24:0), Lysopc A C24 [cytosol]
   Evidence: PMID 10856719 Closed in the default model.

3860. Transport of 1-Oleoylglycerophosphocholine (Delta 9), EC 3.6.3.44, 3.6.3.1
   ATP [cytosol] + H2O [cytosol] + 1-Oleoylglycerophosphocholine (Delta 9) [cytosol] => ADP [cytosol] + H+ [cytosol] + Pi [cytosol] + 1-Oleoylglycerophosphocholine (Delta 9) [extracellular]
   Genes: ABCB4 or ATP8B1 or ATP8B2 or ABCA1 or ATP10A
   Evidence: PMID 9070263, 11355874, 25947375 Closed in the default model.

3861. Transport of 1-Oleoylglycerophosphocholine (Delta 9), Vescicular, EC 3.6.3.44, 3.6.3.1
   1-Oleoylglycerophosphocholine (Delta 9) [extracellular] => 1-Oleoylglycerophosphocholine (Delta 9) [cytosol]
   Evidence: PMID 10856719 Closed in the default model.

3862. Transport of 1-Palmitoleoylglycerophosphocholine (Delta 9), EC 3.6.3.44, 3.6.3.1
   ATP [cytosol] + H2O [cytosol] + 1-Palmitoleoylglycerophosphocholine (Delta 9) [cytosol] => ADP [cytosol] + H+ [cytosol] + Pi [cytosol] + 1-Palmitoleoylglycerophosphocholine (Delta 9) [extracellular]
   Genes: ABCB4 or ATP8B1 or ATP8B2 or ABCA1 or ATP10A
   Evidence: PMID 9070263, 11355874, 25947375 Closed in the default model.

3863. Transport of 1-Palmitoleoylglycerophosphocholine (Delta 9), Vescicular, EC 3.6.3.44, 3.6.3.1
   1-Palmitoleoylglycerophosphocholine (Delta 9) [extracellular] => 1-Palmitoleoylglycerophosphocholine (Delta 9) [cytosol]
   Evidence: PMID 10856719 Closed in the default model.

3864. Transport of 1-Stearoylglycerophosphocholine, EC 3.6.3.44, 3.6.3.1
   ATP [cytosol] + H2O [cytosol] + 1-Stearoylglycerophosphocholine [cytosol] => ADP [cytosol] + H+ [cytosol] + Pi [cytosol] + 1-Stearoylglycerophosphocholine [extracellular]
   Genes: ABCB4 or ATP8B1 or ATP8B2 or ABCA1 or ATP10A
   Evidence: PMID 9070263, 11355874, 25947375 Closed in the default model.

3865. Transport of 1-Stearoylglycerophosphocholine, Vescicular, EC 3.6.3.44, 3.6.3.1
   1-Stearoylglycerophosphocholine [extracellular] => 1-Stearoylglycerophosphocholine [cytosol]
   Evidence: PMID 10856719 Closed in the default model.

3866. Transport of 1-Didecanoylglycerophosphoethanolamine (C12:0 Pe), EC 3.6.3.1
   ATP [cytosol] + H2O [cytosol] + 1-Didecanoylglycerophosphoethanolamine (C12:0 Pe) [cytosol] => ADP [cytosol] + H+ [cytosol] + Pi [cytosol] + 1-Didecanoylglycerophosphoethanolamine (C12:0 Pe) [extracellular]
   Genes: ATP11A or ATP11C
   Evidence: PMID 25947375

3867. Transport of 1-Didecanoylglycerophosphoethanolamine (C12:0 Pe), Vescicular, EC 3.6.3.44, 3.6.3.1
   1-Didecanoylglycerophosphoethanolamine (C12:0 Pe) [extracellular] => 1-Didecanoylglycerophosphoethanolamine (C12:0 Pe) [cytosol]
   Evidence: PMID 10856719

3868. Transport of 1-Tridecanoylglycerophosphoethanolamine (C13:0 Pe), EC 3.6.3.1
   ATP [cytosol] + H2O [cytosol] + 1-Tridecanoylglycerophosphoethanolamine (C13:0 Pe) [cytosol] => ADP [cytosol] + H+ [cytosol] + Pi [cytosol] + 1-Tridecanoylglycerophosphoethanolamine (C13:0 Pe) [extracellular]
   Genes: ATP11A or ATP11C
   Evidence: PMID 25947375

3869. Transport of 1-Tridecanoylglycerophosphoethanolamine (C13:0 Pe), Vescicular, EC 3.6.3.44, 3.6.3.1
   1-Tridecanoylglycerophosphoethanolamine (C13:0 Pe) [extracellular] => 1-Tridecanoylglycerophosphoethanolamine (C13:0 Pe) [cytosol]
   Evidence: PMID 10856719

3870. Transport of 1-Myristoylglycerophosphoethanolamine (C14:0 Pe), EC 3.6.3.1
   ATP [cytosol] + H2O [cytosol] + 1-Myristoylglycerophosphoethanolamine (C14:0 Pe) [cytosol] => ADP [cytosol] + H+ [cytosol] + Pi [cytosol] + 1-Myristoylglycerophosphoethanolamine (C14:0 Pe) [extracellular]
   Genes: ATP11A or ATP11C
   Evidence: PMID 25947375

3871. Transport of 1-Myristoylglycerophosphoethanolamine (C14:0 Pe), Vescicular, EC 3.6.3.44, 3.6.3.1
   1-Myristoylglycerophosphoethanolamine (C14:0 Pe) [extracellular] => 1-Myristoylglycerophosphoethanolamine (C14:0 Pe) [cytosol]
   Evidence: PMID 10856719

3872. Transport of 1-Pentadecanoylglycerophosphoethanolamine (C15:0 Pe), EC 3.6.3.1
   ATP [cytosol] + H2O [cytosol] + 1-Pentadecanoylglycerophosphoethanolamine (C15:0 Pe) [cytosol] => ADP [cytosol] + H+ [cytosol] + Pi [cytosol] + 1-Pentadecanoylglycerophosphoethanolamine (C15:0 Pe) [extracellular]
   Genes: ATP11A or ATP11C
   Evidence: PMID 25947375

3873. Transport of 1-Pentadecanoylglycerophosphoethanolamine (C15:0 Pe), Vescicular, EC 3.6.3.44, 3.6.3.1
   1-Pentadecanoylglycerophosphoethanolamine (C15:0 Pe) [extracellular] => 1-Pentadecanoylglycerophosphoethanolamine (C15:0 Pe) [cytosol]
   Evidence: PMID 10856719

3874. Transport of 1-Hexadecenoylglycerophosphoethanolamine (C16:1 Pe, Delta 9), EC 3.6.3.1
   ATP [cytosol] + H2O [cytosol] + 1-Hexadecenoylglycerophosphoethanolamine (C16:1 Pe, Delta 9) [cytosol] => ADP [cytosol] + H+ [cytosol] + Pi [cytosol] + 1-Hexadecenoylglycerophosphoethanolamine (C16:1 Pe, Delta 9) [extracellular]
   Genes: ATP11A or ATP11C
   Evidence: PMID 25947375

3875. Transport of 1-Hexadecenoylglycerophosphoethanolamine (C16:1 Pe, Delta 9), Vescicular, EC 3.6.3.44, 3.6.3.1
   1-Hexadecenoylglycerophosphoethanolamine (C16:1 Pe, Delta 9) [extracellular] => 1-Hexadecenoylglycerophosphoethanolamine (C16:1 Pe, Delta 9) [cytosol]
   Evidence: PMID 10856719

3876. Transport of 1-Heptadecanoylglycerophosphoethanolamine (C17:0 Pe), EC 3.6.3.1
   ATP [cytosol] + H2O [cytosol] + 1-Heptadecanoylglycerophosphoethanolamine (C17:0 Pe) [cytosol] => ADP [cytosol] + H+ [cytosol] + Pi [cytosol] + 1-Heptadecanoylglycerophosphoethanolamine (C17:0 Pe) [extracellular]
   Genes: ATP11A or ATP11C
   Evidence: PMID 25947375

3877. Transport of 1-Heptadecanoylglycerophosphoethanolamine (C17:0 Pe), Vescicular, EC 3.6.3.44, 3.6.3.1
   1-Heptadecanoylglycerophosphoethanolamine (C17:0 Pe) [extracellular] => 1-Heptadecanoylglycerophosphoethanolamine (C17:0 Pe) [cytosol]
   Evidence: PMID 10856719

3878. 1-Eicosatrienoylglycerophosphoethanolamine (Delta 11, 14, 17), Lpe (20:3), EC 3.6.3.1
   ATP [cytosol] + H2O [cytosol] + 1-Eicosatrienoylglycerophosphoethanolamine (Delta 11, 14, 17), Lpe (20:3) [cytosol] => ADP [cytosol] + H+ [cytosol] + Pi [cytosol] + 1-Eicosatrienoylglycerophosphoethanolamine (Delta 11, 14, 17), Lpe (20:3) [extracellular]
   Genes: ATP11A or ATP11C
   Evidence: PMID 25947375

3879. 1-Eicosatrienoylglycerophosphoethanolamine (Delta 11, 14, 17), Lpe (20:3), Vescicular, EC 3.6.3.44, 3.6.3.1
   1-Eicosatrienoylglycerophosphoethanolamine (Delta 11, 14, 17), Lpe (20:3) [extracellular] => 1-Eicosatrienoylglycerophosphoethanolamine (Delta 11, 14, 17), Lpe (20:3) [cytosol]
   Evidence: PMID 10856719

3880. Transport of 1-Docosahexenoylglyceroethanolamine (Delta 4, 7, 10, 13, 16, 19), Lpe (22:6), EC 3.6.3.1
   ATP [cytosol] + H2O [cytosol] + 1-Docosahexenoylglyceroethanolamine (Delta 4, 7, 10, 13, 16, 19), Lpe (22:6) [cytosol] => ADP [cytosol] + H+ [cytosol] + Pi [cytosol] + 1-Docosahexenoylglyceroethanolamine (Delta 4, 7, 10, 13, 16, 19), Lpe (22:6) [extracellular]
   Genes: ATP11A or ATP11C
   Evidence: PMID 25947375

3881. Transport of 1-Docosahexenoylglyceroethanolamine (Delta 4, 7, 10, 13, 16, 19), Lpe (22:6), Vescicular, EC 3.6.3.44, 3.6.3.1
   1-Docosahexenoylglyceroethanolamine (Delta 4, 7, 10, 13, 16, 19), Lpe (22:6) [extracellular] => 1-Docosahexenoylglyceroethanolamine (Delta 4, 7, 10, 13, 16, 19), Lpe (22:6) [cytosol]
   Evidence: PMID 10856719

3882. Transport of 2-Linoleoylglycerophosphoethanolamine, EC 3.6.3.1
   ATP [cytosol] + H2O [cytosol] + 2-Linoleoylglycerophosphoethanolamine [cytosol] => ADP [cytosol] + H+ [cytosol] + Pi [cytosol] + 2-Linoleoylglycerophosphoethanolamine [extracellular]
   Genes: ATP11A or ATP11C
   Evidence: PMID 25947375

3883. Transport of 2-Linoleoylglycerophosphoethanolamine, Vescicular, EC 3.6.3.44, 3.6.3.1
   2-Linoleoylglycerophosphoethanolamine [extracellular] => 2-Linoleoylglycerophosphoethanolamine [cytosol]
   Evidence: PMID 10856719

3884. Transport of 1-Arachidonoyl-Sn-Glycero-3-Phosphoethanolamine, EC 3.6.3.1
   ATP [cytosol] + H2O [cytosol] + 1-Arachidonoyl-Sn-Glycero-3-Phosphoethanolamine [cytosol] => ADP [cytosol] + H+ [cytosol] + Pi [cytosol] + 1-Arachidonoyl-Sn-Glycero-3-Phosphoethanolamine [extracellular]
   Genes: ATP11A or ATP11C
   Evidence: PMID 25947375

3885. Transport of 1-Arachidonoyl-Sn-Glycero-3-Phosphoethanolamine, Vescicular, EC 3.6.3.44, 3.6.3.1
   1-Arachidonoyl-Sn-Glycero-3-Phosphoethanolamine [extracellular] => 1-Arachidonoyl-Sn-Glycero-3-Phosphoethanolamine [cytosol]
   Evidence: PMID 10856719

3886. Transport of 1-Dihomo-Linolenoylglycerophosphoethanolamine (20:3, Delta 8, 11, 14), EC 3.6.3.1
   ATP [cytosol] + H2O [cytosol] + 1-Dihomo-Linolenoylglycerophosphoethanolamine (20:3, Delta 8, 11, 14) [cytosol] => ADP [cytosol] + H+ [cytosol] + Pi [cytosol] + 1-Dihomo-Linolenoylglycerophosphoethanolamine (20:3, Delta 8, 11, 14) [extracellular]
   Genes: ATP11A or ATP11C
   Evidence: PMID 25947375

3887. Transport of 1-Dihomo-Linolenoylglycerophosphoethanolamine (20:3, Delta 8, 11, 14), Vescicular, EC 3.6.3.44, 3.6.3.1
   1-Dihomo-Linolenoylglycerophosphoethanolamine (20:3, Delta 8, 11, 14) [extracellular] => 1-Dihomo-Linolenoylglycerophosphoethanolamine (20:3, Delta 8, 11, 14) [cytosol]
   Evidence: PMID 10856719

3888. Transport of 1-Linoleoylglycerophosphoethanolamine (Delta 9, 12), EC 3.6.3.1
   ATP [cytosol] + H2O [cytosol] + 1-Linoleoylglycerophosphoethanolamine (Delta 9,12) [cytosol] => ADP [cytosol] + H+ [cytosol] + Pi [cytosol] + 1-Linoleoylglycerophosphoethanolamine (Delta 9,12) [extracellular]
   Genes: ATP11A or ATP11C
   Evidence: PMID 25947375

3889. Transport of 1-Linoleoylglycerophosphoethanolamine (Delta 9, 12), Vescicular, EC 3.6.3.44, 3.6.3.1
   1-Linoleoylglycerophosphoethanolamine (Delta 9,12) [extracellular] => 1-Linoleoylglycerophosphoethanolamine (Delta 9,12) [cytosol]
   Evidence: PMID 10856719

3890. Transport of 1-Palmitoylglycerophosphoethanolamine, EC 3.6.3.1
   ATP [cytosol] + H2O [cytosol] + 1-Palmitoylglycerophosphoethanolamine [cytosol] => ADP [cytosol] + H+ [cytosol] + Pi [cytosol] + 1-Palmitoylglycerophosphoethanolamine [extracellular]
   Genes: ATP11A or ATP11C
   Evidence: PMID 25947375

3891. Transport of 1-Palmitoylglycerophosphoethanolamine, Vescicular, EC 3.6.3.1
   1-Palmitoylglycerophosphoethanolamine [extracellular] => 1-Palmitoylglycerophosphoethanolamine [cytosol]
   Evidence: PMID 10856719

3892. Transport of 1-Oleoylglycerophosphoethanolamine (Delta 9), EC 3.6.3.1
   ATP [cytosol] + H2O [cytosol] + 1-Oleoylglycerophosphoethanolamine (Delta 9) [cytosol] => ADP [cytosol] + H+ [cytosol] + Pi [cytosol] + 1-Oleoylglycerophosphoethanolamine (Delta 9) [extracellular]
   Genes: ATP11A or ATP11C
   Evidence: PMID 25947375

3893. Transport of 1-Oleoylglycerophosphoethanolamine (Delta 9), Vescicular, EC 3.6.3.1
   1-Oleoylglycerophosphoethanolamine (Delta 9) [extracellular] => 1-Oleoylglycerophosphoethanolamine (Delta 9) [cytosol]
   Evidence: PMID 10856719

3894. Transport of 1-Palmitoylglycerophosphocholine, EC 3.6.3.44, 3.6.3.1
   ATP [cytosol] + H2O [cytosol] + 1-Palmitoylglycerophosphocholine [cytosol] => ADP [cytosol] + H+ [cytosol] + Pi [cytosol] + 1-Palmitoylglycerophosphocholine [extracellular]
   Genes: ABCB4 or ATP8B1 or ATP8B2 or ABCA1 or ATP10A
   Evidence: PMID 9070263, 11355874, 25947375 Closed in the default model.

3895. Transport of 1-Palmitoylglycerophosphocholine, Vescicular, EC 3.6.3.44, 3.6.3.1
   1-Palmitoylglycerophosphocholine [extracellular] => 1-Palmitoylglycerophosphocholine [cytosol]
   Evidence: PMID 10856719 Closed in the default model.

3896. Transport of 1-Stearoylglycerophosphoethanolamine, EC 3.6.3.1
   ATP [cytosol] + H2O [cytosol] + 1-Stearoylglycerophosphoethanolamine [cytosol] => ADP [cytosol] + H+ [cytosol] + Pi [cytosol] + 1-Stearoylglycerophosphoethanolamine [extracellular]
   Genes: ATP11A or ATP11C
   Evidence: PMID 25947375

3897. Transport of 1-Stearoylglycerophosphoethanolamine, Vescicular, EC 3.6.3.1
   1-Stearoylglycerophosphoethanolamine [extracellular] => 1-Stearoylglycerophosphoethanolamine [cytosol]
   Evidence: PMID 10856719

3898. Transport of Sphingomyelin (D18:0/24:1)
   Sm (D18:0/24:1), Sphingomyelin [cytosol] => Sm (D18:0/24:1), Sphingomyelin [extracellular] Closed in the default model.

3899. Transport of Sphingomyelin (D18:0/24:1) Vescicular Transport, EC 3.6.3.1
   Sm (D18:0/24:1), Sphingomyelin [extracellular] => Sm (D18:0/24:1), Sphingomyelin [cytosol]
   Evidence: PMID 11581500, 10856719 Closed in the default model.

3900. Transport of Sphingomyelin (D18:0/24:1), Active Transport, EC 3.6.3.44
   ATP [cytosol] + H2O [cytosol] + Sm (D18:0/24:1), Sphingomyelin [cytosol] => ADP [cytosol] + H+ [cytosol] + Pi [cytosol] + Sm (D18:0/24:1), Sphingomyelin [extracellular]
   Genes: ABCB1 or ABCC1 Closed in the default model.

3901. Transport of Sphingomyelin (D18:1/14:0)
   Sm (D18:1/14:0), Sphingomyelin [cytosol] => Sm (D18:1/14:0), Sphingomyelin [extracellular] Closed in the default model.

3902. Transport of Sphingomyelin (D18:1/14:0), Vescicular Transport, EC 3.6.3.1
   Sm (D18:1/14:0), Sphingomyelin [extracellular] => Sm (D18:1/14:0), Sphingomyelin [cytosol]
   Evidence: PMID 11581500, 10856719 Closed in the default model.

3903. Transport of Sphingomyelin (D18:1/14:0), Active Transport, EC 3.6.3.44
   ATP [cytosol] + H2O [cytosol] + Sm (D18:1/14:0), Sphingomyelin [cytosol] => ADP [cytosol] + H+ [cytosol] + Pi [cytosol] + Sm (D18:1/14:0), Sphingomyelin [extracellular]
   Genes: ABCB1 or ABCC1 Closed in the default model.

3904. Transport of Sphingomyelin (D18:1/15:0)
   Sm (D18:1/15:0), Sphingomyelin [cytosol] => Sm (D18:1/15:0), Sphingomyelin [extracellular] Closed in the default model.

3905. Transport of Sphingomyelin (D18:1/15:0), Vescicular Transport, EC 3.6.3.1
   Sm (D18:1/15:0), Sphingomyelin [extracellular] => Sm (D18:1/15:0), Sphingomyelin [cytosol]
   Evidence: PMID 11581500, 10856719 Closed in the default model.

3906. Transport of Sphingomyelin (D18:1/15:0), Active Transport, EC 3.6.3.44
   ATP [cytosol] + H2O [cytosol] + Sm (D18:1/15:0), Sphingomyelin [cytosol] => ADP [cytosol] + H+ [cytosol] + Pi [cytosol] + Sm (D18:1/15:0), Sphingomyelin [extracellular]
   Genes: ABCB1 or ABCC1 Closed in the default model.

3907. Transport of Sphingomyelin (D18:1/16:0)
   Sm (D18:1/16:0), Sphingomyelin [cytosol] => Sm (D18:1/16:0), Sphingomyelin [extracellular] Closed in the default model.

3908. Transport of Sphingomyelin (D18:1/16:0), Vescicular Transport, EC 3.6.3.1
   Sm (D18:1/16:0), Sphingomyelin [extracellular] => Sm (D18:1/16:0), Sphingomyelin [cytosol]
   Evidence: PMID 11581500, 10856719 Closed in the default model.

3909. Transport of Sphingomyelin (D18:1/16:0), Active Transport, EC 3.6.3.44
   ATP [cytosol] + H2O [cytosol] + Sm (D18:1/16:0), Sphingomyelin [cytosol] => ADP [cytosol] + H+ [cytosol] + Pi [cytosol] + Sm (D18:1/16:0), Sphingomyelin [extracellular]
   Genes: ABCB1 or ABCC1 Closed in the default model.

3910. Transport of Sphingomyelin (D18:1/16:1)
   Sm (D18:1/16:1), Sphingomyelin [cytosol] => Sm (D18:1/16:1), Sphingomyelin [extracellular] Closed in the default model.

3911. Transport of Sphingomyelin (D18:1/16:1), Vescicular Transport, EC 3.6.3.1
   Sm (D18:1/16:1), Sphingomyelin [extracellular] => Sm (D18:1/16:1), Sphingomyelin [cytosol]
   Evidence: PMID 11581500, 10856719 Closed in the default model.

3912. Transport of Sphingomyelin (D18:1/16:1), Active Transport, EC 3.6.3.44
   ATP [cytosol] + H2O [cytosol] + Sm (D18:1/16:1), Sphingomyelin [cytosol] => ADP [cytosol] + H+ [cytosol] + Pi [cytosol] + Sm (D18:1/16:1), Sphingomyelin [extracellular]
   Genes: ABCB1 or ABCC1 Closed in the default model.